Sulfur metabolism in Streptococcus pneumoniae (strain P1031)
Subsystem of Path2Models BMID000000140475, a genome-scale metabolic model of Streptococcus pneumoniae (strain P1031). It holds 5 reactions and 8 genes.
The model assigns no subsystems; reactions are grouped by the KEGG pathway of their KEGG reaction, so a group may be only a fragment of its pathway. Arrows are two-way because the pipeline did not curate directions.

- acetate + L-cysteine zwitterion <-> O-acetyl-L-serine zwitterion + hydrogen sulfide in the intracellular. O3-acetyl-L-serine:hydrogen-sulfide 2-amino-2-carboxyethyltransferase (EC 2.5.1.47, 2.5.1.49, 2.5.1.65, 4.2.99.8), encoded by SPP_2263 or MetaCyc_GHE7_2221_MONOMER. KEGG R00897.
- CoA + O-acetyl-L-serine zwitterion <-> acetyl-CoA(4-) + L-serine in the intracellular. acetyl-CoA:L-serine O-acetyltransferase (EC 2.3.1.30), encoded by SPP_0606 or MetaCyc_GHE7_596_MONOMER. KEGG R00586.
- O-succinyl-L-homoserinate(1-) + hydrogen sulfide <-> homocysteine zwitterion + succinate(2-) in the intracellular. O4-succinyl-L-homoserine:hydrogen sulfide S-(3-amino-3-carboxypropyl)transferase (EC 2.5.1.-, 2.5.1.48, 4.2.99.9), encoded by SPP_1545. KEGG R01288.
- CoA + O-succinyl-L-homoserinate(1-) <-> L-homoserine zwitterion + succinyl-CoA(5-) in the intracellular. Succinyl-CoA:L-homoserine O-succinyltransferase (EC 2.3.1.46), encoded by SPP_1599. KEGG R01777.
- H(+) + hydrogen cyanide + trioxidosulfanidosulfate(1-) <-> H(+) + isothiocyanic acid + HSO(3)(-) in the intracellular. thiosulfate:cyanide sulfurtranserase (EC 2.8.1.1), encoded by MetaCyc_GHE7_133_MONOMER or MetaCyc_GHE7_685_MONOMER. KEGG R01931.